1095769.4 (emmamglass/ProbioticsAndWomensHealth): Sphingolipid metabolism
Organism: Noviherbaspirillum massiliense JC206
4 reactions and 5 genes.
The model file names no subsystems; reactions are grouped by the subsystem or pathway that their identifiers have in BiGG, VMH, KEGG or MetaCyc, so a group may be only a fragment of its pathway.
Identifiers like tsc:TSC_c19250 are KEGG genes, often of other species, which seem to stand in for this genome's matching genes.

- LacCer + H2O <-> alpha-D-Galactose + Glucocerebroside in the cytosol. R06099 (EC 3.2.1.23), encoded by tsc:TSC_c19250.
- Ceramide + UDP-glucose <-> Glucocerebroside + UDP in the cytosol. UDPglucose:N-acylsphingosine D-glucosyltransferase (EC 2.4.1.80), encoded by reu:Reut_B4900.
- Cerebroside + 5-acetamido-3,5-dideoxy-D-glycero-beta-D-galacto-non-2-ulopyranosonate <-> GM4 + H2O in the cytosol. Acylneuraminyl hydrolase (EC 3.2.1.18), encoded by erm:EYR00_12930 or grw:FTO74_06220.
- H2O + Ceramide <-> Sphingoid + Fatty acid in the cytosol. N-Acylsphingosine amidohydrolase (EC 3.5.1.23), encoded by ttf:THTE_1800.